Pathway: Biosynthesis of amino acids - Sphaerobacter thermophilus
KEGG pathway sti01230
Organism: Sphaerobacter thermophilus (Prokaryotes > Bacteria > Thermomicrobiota > Sphaerobacter)
The steps and any description are KEGG's general ones. This genome's genes are matched to them by orthology.
Class: Pathway map

Valine/isoleucine biosynthesis, pyruvate => valine / 2-oxobutanoate => isoleucine (module M00019, complete in this genome)
1) Pyruvate => (S)-2-Acetolactate. (S)-2-Acetolactate + CO2 <=> 2 Pyruvate (R00226, EC 2.2.1.6). Catalysed by acetolactate synthase I/II/III large subunit: Sthe_0507, Sthe_0797, Sthe_1182, Sthe_1557, Sthe_2054, Sthe_2587, Sthe_3515; acetolactate synthase I/III small subunit: Sthe_1556.
2) (S)-2-Acetolactate <=> 3-Hydroxy-3-methyl-2-oxobutanoic acid (R05071, EC 1.1.1.86). Catalysed by ketol-acid reductoisomerase: Sthe_1555.
3) 3-Hydroxy-3-methyl-2-oxobutanoic acid => (R)-2,3-Dihydroxy-3-methylbutanoate. (R)-2,3-Dihydroxy-3-methylbutanoate + NADP+ <=> 3-Hydroxy-3-methyl-2-oxobutanoic acid + NADPH + H+ (R04440, EC 1.1.1.86). Catalysed by ketol-acid reductoisomerase: Sthe_1555.
- Alternative to steps 2-3: (S)-2-Acetolactate => (R)-2,3-Dihydroxy-3-methylbutanoate. (R)-2,3-Dihydroxy-3-methylbutanoate + NADP+ <=> (S)-2-Acetolactate + NADPH + H+ (R04439, EC 1.1.1.86). Catalysed by ketol-acid reductoisomerase: Sthe_1555.
4) (R)-2,3-Dihydroxy-3-methylbutanoate => 3-Methyl-2-oxobutanoic acid. (R)-2,3-Dihydroxy-3-methylbutanoate <=> 3-Methyl-2-oxobutanoic acid + H2O (R04441, EC 4.2.1.9). Catalysed by dihydroxy-acid dehydratase: Sthe_1518, Sthe_2717, Sthe_2899.
5) 3-Methyl-2-oxobutanoic acid <=> L-Valine. L-Valine + 2-Oxoglutarate <=> 3-Methyl-2-oxobutanoic acid + L-Glutamate (R01214, EC 2.6.1.42). Catalysed by branched-chain amino acid aminotransferase: Sthe_0308, Sthe_0386.
6) New starting compound: 2-Oxobutanoate => (S)-2-Aceto-2-hydroxybutanoate. Pyruvate + 2-Oxobutanoate <=> (S)-2-Aceto-2-hydroxybutanoate + CO2 (R08648, EC 2.2.1.6). Catalysed by acetolactate synthase I/II/III large subunit: Sthe_0507, Sthe_0797, Sthe_1182, Sthe_1557, Sthe_2054, Sthe_2587, Sthe_3515; acetolactate synthase I/III small subunit: Sthe_1556.
7) (S)-2-Aceto-2-hydroxybutanoate <=> (R)-3-Hydroxy-3-methyl-2-oxopentanoate (R05069, EC 1.1.1.86). Catalysed by ketol-acid reductoisomerase: Sthe_1555.
8) (R)-3-Hydroxy-3-methyl-2-oxopentanoate => (R)-2,3-Dihydroxy-3-methylpentanoate. (R)-2,3-Dihydroxy-3-methylpentanoate + NADP+ <=> (R)-3-Hydroxy-3-methyl-2-oxopentanoate + NADPH + H+ (R05068, EC 1.1.1.86). Catalysed by ketol-acid reductoisomerase: Sthe_1555.
9) (R)-2,3-Dihydroxy-3-methylpentanoate => (S)-3-Methyl-2-oxopentanoic acid. (R)-2,3-Dihydroxy-3-methylpentanoate <=> (S)-3-Methyl-2-oxopentanoic acid + H2O (R05070, EC 4.2.1.9). Catalysed by dihydroxy-acid dehydratase: Sthe_1518, Sthe_2717, Sthe_2899.
10) (S)-3-Methyl-2-oxopentanoic acid <=> L-Isoleucine. L-Isoleucine + 2-Oxoglutarate <=> (S)-3-Methyl-2-oxopentanoic acid + L-Glutamate (R02199, EC 2.6.1.42). Catalysed by branched-chain amino acid aminotransferase: Sthe_0308, Sthe_0386.

Histidine biosynthesis, PRPP => histidine (module M00026, complete in this genome)
1) 5-Phospho-alpha-D-ribose 1-diphosphate => 1-(5-Phospho-D-ribosyl)-ATP. 1-(5-Phospho-D-ribosyl)-ATP + Diphosphate <=> ATP + 5-Phospho-alpha-D-ribose 1-diphosphate (R01071, EC 2.4.2.17). Catalysed by ATP phosphoribosyltransferase: Sthe_1675.
2) 1-(5-Phospho-D-ribosyl)-ATP => Phosphoribosyl-AMP. 1-(5-Phospho-D-ribosyl)-ATP + H2O <=> Phosphoribosyl-AMP + Diphosphate (R04035, EC 3.6.1.31). Catalysed by phosphoribosyl-AMP cyclohydrolase / phosphoribosyl-ATP pyrophosphohydrolase: Sthe_1869.
3) Phosphoribosyl-AMP => 5-(5-Phospho-D-ribosylaminoformimino)-1-(5-phosphoribosyl)-imidazole-4-carboxamide. Phosphoribosyl-AMP + H2O <=> 5-(5-Phospho-D-ribosylaminoformimino)-1-(5-phosphoribosyl)-imidazole-4-carboxamide (R04037, EC 3.5.4.19). Catalysed by phosphoribosyl-AMP cyclohydrolase / phosphoribosyl-ATP pyrophosphohydrolase: Sthe_1869.
4) 5-(5-Phospho-D-ribosylaminoformimino)-1-(5-phosphoribosyl)-imidazole-4-carboxamide <=> N-(5'-Phospho-D-1'-ribulosylformimino)-5-amino-1-(5''-phospho-D-ribosyl)-4-imidazolecarboxamide (R04640, EC 5.3.1.16). Catalysed by phosphoribosylformimino-5-aminoimidazole carboxamide ribotide isomerase: Sthe_0920.
5) N-(5'-Phospho-D-1'-ribulosylformimino)-5-amino-1-(5''-phospho-D-ribosyl)-4-imidazolecarboxamide => D-erythro-1-(Imidazol-4-yl)glycerol 3-phosphate. N-(5'-Phospho-D-1'-ribulosylformimino)-5-amino-1-(5''-phospho-D-ribosyl)-4-imidazolecarboxamide + L-Glutamine <=> D-erythro-1-(Imidazol-4-yl)glycerol 3-phosphate + 1-(5'-Phosphoribosyl)-5-amino-4-imidazolecarboxamide + L-Glutamate (R04558, EC 4.3.2.10). Catalysed by imidazole glycerol-phosphate synthase subunit HisF: Sthe_0922; imidazole glycerol-phosphate synthase subunit HisH: Sthe_0919.
6) D-erythro-1-(Imidazol-4-yl)glycerol 3-phosphate => 3-(Imidazol-4-yl)-2-oxopropyl phosphate. D-erythro-1-(Imidazol-4-yl)glycerol 3-phosphate <=> 3-(Imidazol-4-yl)-2-oxopropyl phosphate + H2O (R03457, EC 4.2.1.19). Catalysed by imidazoleglycerol-phosphate dehydratase: Sthe_0433.
7) 3-(Imidazol-4-yl)-2-oxopropyl phosphate => L-Histidinol phosphate. L-Histidinol phosphate + 2-Oxoglutarate <=> 3-(Imidazol-4-yl)-2-oxopropyl phosphate + L-Glutamate (R03243, EC 2.6.1.9). Catalysed by histidinol-phosphate aminotransferase: Sthe_0434.
8) L-Histidinol phosphate => L-Histidinol. L-Histidinol phosphate + H2O <=> L-Histidinol + Orthophosphate (R03013, EC 3.1.3.15). Catalysed by histidinol-phosphatase (PHP family): Sthe_0079.
9) L-Histidinol => L-Histidinal. L-Histidinol + NAD+ <=> L-Histidinal + NADH + H+ (R03012, EC 1.1.1.23). Catalysed by histidinol dehydrogenase: Sthe_1676.
10) L-Histidinal => L-Histidine. L-Histidinal + H2O + NAD+ <=> L-Histidine + NADH + H+ (R01163, EC 1.1.1.23). Catalysed by histidinol dehydrogenase: Sthe_1676.

Tryptophan biosynthesis, chorismate => tryptophan (module M00023, complete in this genome)
1) Chorismate => Anthranilate. Chorismate + Ammonia <=> Anthranilate + Pyruvate + H2O (R00985, EC 4.1.3.27). Catalysed by anthranilate synthase component I: Sthe_1878; anthranilate synthase component II: Sthe_1877. Alternatively: Chorismate + L-Glutamine <=> Anthranilate + Pyruvate + L-Glutamate (R00986, EC 4.1.3.27). Catalysed by anthranilate synthase component I: Sthe_1878; anthranilate synthase component II: Sthe_1877.
2) Anthranilate => N-(5-Phospho-D-ribosyl)anthranilate. N-(5-Phospho-D-ribosyl)anthranilate + Diphosphate <=> Anthranilate + 5-Phospho-alpha-D-ribose 1-diphosphate (R01073, EC 2.4.2.18). Catalysed by anthranilate phosphoribosyltransferase: Sthe_1876.
3) N-(5-Phospho-D-ribosyl)anthranilate <=> 1-(2-Carboxyphenylamino)-1-deoxy-D-ribulose 5-phosphate (R03509, EC 5.3.1.24). Catalysed by phosphoribosylanthranilate isomerase: Sthe_1874.
4) 1-(2-Carboxyphenylamino)-1-deoxy-D-ribulose 5-phosphate => Indoleglycerol phosphate. 1-(2-Carboxyphenylamino)-1-deoxy-D-ribulose 5-phosphate <=> Indoleglycerol phosphate + CO2 + H2O (R03508, EC 4.1.1.48). Catalysed by indole-3-glycerol phosphate synthase: Sthe_1875.
5) Indoleglycerol phosphate => L-Tryptophan. L-Serine + Indoleglycerol phosphate <=> L-Tryptophan + D-Glyceraldehyde 3-phosphate + H2O (R02722, EC 4.2.1.20). Catalysed by tryptophan synthase alpha chain: Sthe_1872; tryptophan synthase beta chain: Sthe_1873; tryptophan synthase beta chain: Sthe_2950.

Glycolysis, core module involving three-carbon compounds (module M00002, complete in this genome)
1) Glycerone phosphate <=> D-Glyceraldehyde 3-phosphate. D-Glyceraldehyde 3-phosphate <=> Glycerone phosphate (R01015, EC 5.3.1.1). Catalysed by triosephosphate isomerase (TIM): Sthe_1251.
2) D-Glyceraldehyde 3-phosphate <=> 3-Phospho-D-glyceroyl phosphate. D-Glyceraldehyde 3-phosphate + Orthophosphate + NAD+ <=> 3-Phospho-D-glyceroyl phosphate + NADH + H+ (R01061, EC 1.2.1.12). Catalysed by glyceraldehyde 3-phosphate dehydrogenase (phosphorylating): Sthe_1253.
3) 3-Phospho-D-glyceroyl phosphate <=> 3-Phospho-D-glycerate. ATP + 3-Phospho-D-glycerate <=> ADP + 3-Phospho-D-glyceroyl phosphate (R01512, EC 2.7.2.3). Catalysed by phosphoglycerate kinase: Sthe_1252.
4) 3-Phospho-D-glycerate <=> 2-Phospho-D-glycerate. 2-Phospho-D-glycerate <=> 3-Phospho-D-glycerate (R01518, EC 5.4.2.12). Catalysed by 2,3-bisphosphoglycerate-independent phosphoglycerate mutase: Sthe_1664.
5) 2-Phospho-D-glycerate <=> Phosphoenolpyruvate. 2-Phospho-D-glycerate <=> Phosphoenolpyruvate + H2O (R00658, EC 4.2.1.11). Catalysed by enolase 1/2/3: Sthe_1667.
6) Phosphoenolpyruvate => Pyruvate. ATP + Pyruvate <=> ADP + Phosphoenolpyruvate (R00200, EC 2.7.1.40). Catalysed by pyruvate kinase: Sthe_1938.

Threonine biosynthesis, aspartate => homoserine => threonine (module M00018, complete in this genome)
1) L-Aspartate => 4-Phospho-L-aspartate. ATP + L-Aspartate <=> ADP + 4-Phospho-L-aspartate (R00480, EC 2.7.2.4). Catalysed by aspartate kinase: Sthe_2674.
2) 4-Phospho-L-aspartate => L-Aspartate 4-semialdehyde. L-Aspartate 4-semialdehyde + Orthophosphate + NADP+ <=> 4-Phospho-L-aspartate + NADPH + H+ (R02291, EC 1.2.1.11). Catalysed by aspartate-semialdehyde dehydrogenase: Sthe_1549.
3) L-Aspartate 4-semialdehyde => L-Homoserine. L-Homoserine + NAD+ <=> L-Aspartate 4-semialdehyde + NADH + H+ (R01773, EC 1.1.1.3). Catalysed by homoserine dehydrogenase: Sthe_1548. Alternatively: L-Homoserine + NADP+ <=> L-Aspartate 4-semialdehyde + NADPH + H+ (R01775, EC 1.1.1.3). Catalysed by homoserine dehydrogenase: Sthe_1548.
4) L-Homoserine => O-Phospho-L-homoserine. ATP + L-Homoserine <=> ADP + O-Phospho-L-homoserine (R01771, EC 2.7.1.39). Catalysed by homoserine kinase: Sthe_1458; homoserine kinase type II: Sthe_0668.
5) O-Phospho-L-homoserine => L-Threonine. O-Phospho-L-homoserine + H2O <=> L-Threonine + Orthophosphate (R01466, EC 4.2.3.1). Catalysed by threonine synthase: Sthe_0784, Sthe_1459, Sthe_2122, Sthe_2686, Sthe_3398.

Lysine biosynthesis, mediated by LysW, 2-aminoadipate => lysine (module M00031, complete in this genome)
1) L-2-Aminoadipate => LysW-gamma-L-alpha-aminoadipate. L-2-Aminoadipate + alpha-Aminoadipate carrier protein LysW + ATP <=> LysW-gamma-L-alpha-aminoadipate + ADP + Orthophosphate (R09775, EC 6.3.2.43). Catalysed by [lysine-biosynthesis-protein LysW]---L-2-aminoadipate ligase: Sthe_0213, Sthe_0215, Sthe_2943.
2) LysW-gamma-L-alpha-aminoadipate => LysW-gamma-L-alpha-aminoadipyl 6-phosphate. LysW-gamma-L-alpha-aminoadipate + ATP <=> LysW-gamma-L-alpha-aminoadipyl 6-phosphate + ADP (R09776, EC 2.7.2.17). Catalysed by [amino group carrier protein]-L-2-aminoadipate/L-glutamate 6-kinase: Sthe_0218.
3) LysW-gamma-L-alpha-aminoadipyl 6-phosphate => LysW-gamma-L-alpha-aminoadipate 6-semialdehyde. LysW-gamma-L-alpha-aminoadipyl 6-phosphate + NADPH + H+ <=> LysW-gamma-L-alpha-aminoadipate 6-semialdehyde + NADP+ + Orthophosphate (R09777, EC 1.2.1.103). Catalysed by [amino group carrier protein]-6-phospho-L-2-aminoadipate/5-phospho-L-glutamate reductase: Sthe_0216.
4) LysW-gamma-L-alpha-aminoadipate 6-semialdehyde => LysW-gamma-L-lysine. LysW-gamma-L-alpha-aminoadipate 6-semialdehyde + L-Glutamate <=> LysW-gamma-L-lysine + 2-Oxoglutarate (R09778, EC 2.6.1.118). Catalysed by [amino-group carrier protein]-gamma-(L-lysyl/L-ornithyl)-L-glutamate aminotransferase: Sthe_0219.
5) LysW-gamma-L-lysine => L-Lysine. LysW-gamma-L-lysine + H2O <=> L-Lysine + alpha-Aminoadipate carrier protein LysW (R09779, EC 3.5.1.130). Catalysed by [amino group carrier protein]-lysine/ornithine hydrolase: Sthe_0214.

Pentose phosphate pathway, non-oxidative phase, fructose-6P => ribose-5P (module M00007, complete in this genome)
1) D-Fructose 6-phosphate + D-Glyceraldehyde 3-phosphate <=> D-Erythrose 4-phosphate + D-Xylulose 5-phosphate (R01067, EC 2.2.1.1). Catalysed by transketolase: Sthe_1759, Sthe_1760.
2) D-Erythrose 4-phosphate + D-Fructose 6-phosphate <=> Sedoheptulose 7-phosphate + D-Glyceraldehyde 3-phosphate. Sedoheptulose 7-phosphate + D-Glyceraldehyde 3-phosphate <=> D-Erythrose 4-phosphate + D-Fructose 6-phosphate (R08575, EC 2.2.1.2). Catalysed by transaldolase / glucose-6-phosphate isomerase: Sthe_2434.
3) Sedoheptulose 7-phosphate + D-Glyceraldehyde 3-phosphate <=> D-Ribose 5-phosphate + D-Xylulose 5-phosphate (R01641, EC 2.2.1.1). Catalysed by transketolase: Sthe_1759, Sthe_1760.
4) D-Xylulose 5-phosphate <=> D-Ribulose 5-phosphate. D-Ribulose 5-phosphate <=> D-Xylulose 5-phosphate (R01529, EC 5.1.3.1). Catalysed by ribulose-phosphate 3-epimerase: Sthe_1685.
5) D-Ribulose 5-phosphate <=> D-Ribose 5-phosphate. D-Ribose 5-phosphate <=> D-Ribulose 5-phosphate (R01056, EC 5.3.1.6). Catalysed by ribose 5-phosphate isomerase A: Sthe_1758.

Citrate cycle, first carbon oxidation, oxaloacetate => 2-oxoglutarate (module M00010, complete in this genome)
1) Oxaloacetate + Acetyl-CoA => Citrate. Citrate + CoA <=> Acetyl-CoA + H2O + Oxaloacetate (R00351, EC 2.3.3.1, 2.3.3.5). Catalysed by citrate synthase: Sthe_0650, Sthe_3481.
2) Citrate => Isocitrate. Citrate <=> cis-Aconitate + H2O (R01325, EC 4.2.1.3). Catalysed by aconitate hydratase: Sthe_2772. Then: Isocitrate <=> cis-Aconitate + H2O (R01900, EC 4.2.1.3). Catalysed by aconitate hydratase: Sthe_2772. Alternatively: Citrate <=> Isocitrate (R01324, EC 4.2.1.3). Catalysed by aconitate hydratase: Sthe_2772.
3) Isocitrate => 2-Oxoglutarate. Isocitrate + NAD+ <=> 2-Oxoglutarate + CO2 + NADH + H+ (R00709, EC 1.1.1.41). Catalysed by isocitrate dehydrogenase (NAD+): Sthe_1662.

Arginine biosynthesis, ornithine => arginine (module M00844, complete in this genome)
1) Carbamoyl phosphate + L-Ornithine => L-Citrulline. Carbamoyl phosphate + L-Ornithine <=> Orthophosphate + L-Citrulline (R01398, EC 2.1.3.3). Catalysed by ornithine carbamoyltransferase: Sthe_1795.
2) L-Citrulline + L-Aspartate => N-(L-Arginino)succinate. ATP + L-Citrulline + L-Aspartate <=> AMP + Diphosphate + N-(L-Arginino)succinate (R01954, EC 6.3.4.5). Catalysed by argininosuccinate synthase: Sthe_0206, Sthe_3259.
3) N-(L-Arginino)succinate => L-Arginine + Fumarate. N-(L-Arginino)succinate <=> Fumarate + L-Arginine (R01086, EC 4.3.2.1). Catalysed by argininosuccinate lyase: Sthe_0205, Sthe_0900.

Methionine biosynthesis, aspartate => homoserine => methionine (module M00017, partly present)
1) L-Aspartate => 4-Phospho-L-aspartate. Reaction R00480 (Sthe_2674), as in step 1 of module M00018.
2) 4-Phospho-L-aspartate => L-Aspartate 4-semialdehyde. Reaction R02291 (Sthe_1549), as in step 2 of module M00018.
3) L-Aspartate 4-semialdehyde => L-Homoserine. Reaction R01773 (Sthe_1548), as in step 3 of module M00018. Alternatively: Reaction R01775 (Sthe_1548), as in step 3 of module M00018.
4) L-Homoserine => O-Succinyl-L-homoserine. Succinyl-CoA + L-Homoserine <=> CoA + O-Succinyl-L-homoserine (R01777, EC 2.3.1.46). Catalysed by homoserine O-acetyltransferase/O-succinyltransferase: Sthe_1316, Sthe_1542.
5) O-Succinyl-L-homoserine => L-Cystathionine. O-Succinyl-L-homoserine + L-Cysteine <=> L-Cystathionine + Succinate (R03260, EC 2.5.1.48). Catalysed by cystathionine gamma-synthase: Sthe_0034, Sthe_2023.
6) From the product of step 3: L-Homoserine => O-Phospho-L-homoserine. Reaction R01771 (Sthe_1458, Sthe_0668), as in step 4 of module M00018.
7) O-Phospho-L-homoserine => L-Cystathionine. Reaction R13363. No gene is listed for this step.
8) L-Cystathionine => L-Homocysteine. Reaction R01286. No gene is listed for this step.
9) L-Homocysteine => L-Methionine. Reaction R00946 or R04405. No gene is listed for this step.

Shikimate pathway, phosphoenolpyruvate + erythrose-4P => chorismate (module M00022, partly present)
1) Phosphoenolpyruvate + D-Erythrose 4-phosphate => 2-Dehydro-3-deoxy-D-arabino-heptonate 7-phosphate. Phosphoenolpyruvate + D-Erythrose 4-phosphate + H2O <=> 2-Dehydro-3-deoxy-D-arabino-heptonate 7-phosphate + Orthophosphate (R01826, EC 2.5.1.54). Catalysed by 3-deoxy-7-phosphoheptulonate synthase: Sthe_0248, Sthe_1870.
2) 2-Dehydro-3-deoxy-D-arabino-heptonate 7-phosphate => 3-Dehydroquinate. 2-Dehydro-3-deoxy-D-arabino-heptonate 7-phosphate <=> 3-Dehydroquinate + Orthophosphate (R03083, EC 4.2.3.4). Catalysed by shikimate kinase / 3-dehydroquinate synthase: Sthe_1116.
3) 3-Dehydroquinate => 3-Dehydroshikimate. 3-Dehydroquinate <=> 3-Dehydroshikimate + H2O (R03084, EC 4.2.1.10). Catalysed by 3-dehydroquinate dehydratase II: Sthe_0793.
4) 3-Dehydroshikimate => Shikimate. Reaction R02413. No gene is listed for this step.
5) Shikimate => Shikimate 3-phosphate. ATP + Shikimate <=> ADP + Shikimate 3-phosphate (R02412, EC 2.7.1.71). Catalysed by shikimate kinase / 3-dehydroquinate synthase: Sthe_1116.
6) Shikimate 3-phosphate => 5-O-(1-Carboxyvinyl)-3-phosphoshikimate. Phosphoenolpyruvate + Shikimate 3-phosphate <=> Orthophosphate + 5-O-(1-Carboxyvinyl)-3-phosphoshikimate (R03460, EC 2.5.1.19). Catalysed by 3-phosphoshikimate 1-carboxyvinyltransferase: Sthe_0979.
7) 5-O-(1-Carboxyvinyl)-3-phosphoshikimate => Chorismate. 5-O-(1-Carboxyvinyl)-3-phosphoshikimate <=> Chorismate + Orthophosphate (R01714, EC 4.2.3.5). Catalysed by chorismate synthase: Sthe_0978.

Lysine biosynthesis, succinyl-DAP pathway, aspartate => lysine (module M00016, partly present)
1) L-Aspartate => 4-Phospho-L-aspartate. Reaction R00480 (Sthe_2674), as in step 1 of module M00018.
2) 4-Phospho-L-aspartate => L-Aspartate 4-semialdehyde. Reaction R02291 (Sthe_1549), as in step 2 of module M00018.
3) L-Aspartate 4-semialdehyde => (2S,4S)-4-Hydroxy-2,3,4,5-tetrahydrodipicolinate. L-Aspartate 4-semialdehyde + Pyruvate <=> (2S,4S)-4-Hydroxy-2,3,4,5-tetrahydrodipicolinate + H2O (R10147, EC 4.3.3.7). Catalysed by 4-hydroxy-tetrahydrodipicolinate synthase: Sthe_2802, Sthe_3503.
4) (2S,4S)-4-Hydroxy-2,3,4,5-tetrahydrodipicolinate => 2,3,4,5-Tetrahydrodipicolinate. Reaction R04198 or R04199. No gene is listed for this step.
5) 2,3,4,5-Tetrahydrodipicolinate => N-Succinyl-2-L-amino-6-oxoheptanedioate. Reaction R04365. No gene is listed for this step.
6) N-Succinyl-2-L-amino-6-oxoheptanedioate => N-Succinyl-LL-2,6-diaminoheptanedioate. Reaction R04475. No gene is listed for this step.
7) N-Succinyl-LL-2,6-diaminoheptanedioate => LL-2,6-Diaminoheptanedioate. N-Succinyl-LL-2,6-diaminoheptanedioate + H2O <=> Succinate + LL-2,6-Diaminoheptanedioate (R02734, EC 3.5.1.18). Catalysed by succinyl-diaminopimelate desuccinylase: Sthe_0445, Sthe_2210.
8) LL-2,6-Diaminoheptanedioate <=> meso-2,6-Diaminoheptanedioate (R02735, EC 5.1.1.7). Catalysed by diaminopimelate epimerase: Sthe_2931.
9) meso-2,6-Diaminoheptanedioate => L-Lysine. meso-2,6-Diaminoheptanedioate <=> L-Lysine + CO2 (R00451, EC 4.1.1.20). Catalysed by diaminopimelate decarboxylase: Sthe_0728, Sthe_2542.

Ornithine biosynthesis, mediated by LysW, glutamate => ornithine (module M00763, partly present)
1) L-Glutamate => LysW-L-glutamate. Reaction R10929. No gene is listed for this step.
2) LysW-L-glutamate => LysW-L-glutamyl 5-phosphate. LysW-L-glutamate + ATP <=> LysW-L-glutamyl 5-phosphate + ADP (R10930, EC 2.7.2.19). Catalysed by [amino group carrier protein]-L-2-aminoadipate/L-glutamate 6-kinase: Sthe_0218.
3) LysW-L-glutamyl 5-phosphate => LysW-L-glutamate 5-semialdehyde. LysW-L-glutamyl 5-phosphate + NADPH + H+ <=> LysW-L-glutamate 5-semialdehyde + NADP+ + Orthophosphate (R10931, EC 1.2.1.106). Catalysed by [amino group carrier protein]-6-phospho-L-2-aminoadipate/5-phospho-L-glutamate reductase: Sthe_0216.
4) LysW-L-glutamate 5-semialdehyde => LysW-L-ornithine. LysW-L-glutamate 5-semialdehyde + L-Glutamate <=> LysW-L-ornithine + 2-Oxoglutarate (R10932, EC 2.6.1.-). Catalysed by [amino-group carrier protein]-gamma-(L-lysyl/L-ornithyl)-L-glutamate aminotransferase: Sthe_0219.
5) LysW-L-ornithine => L-Ornithine. LysW-L-ornithine + H2O <=> L-Ornithine + alpha-Aminoadipate carrier protein LysW (R10933, EC 3.5.1.132). Catalysed by [amino group carrier protein]-lysine/ornithine hydrolase: Sthe_0214.

Phenylalanine biosynthesis, chorismate => phenylpyruvate => phenylalanine (module M00024, partly present)
1) Chorismate <=> Prephenate (R01715, EC 5.4.99.5). Catalysed by chorismate mutase: Sthe_1871.
2) Prephenate => Phenylpyruvate. Prephenate <=> Phenylpyruvate + H2O + CO2 (R01373, EC 4.2.1.51). Catalysed by prephenate dehydratase: Sthe_1887.
3) Phenylpyruvate => L-Phenylalanine. L-Phenylalanine + 2-Oxoglutarate <=> Phenylpyruvate + L-Glutamate (R00694, EC 2.6.1.1, 2.6.1.9). Catalysed by aspartate aminotransferase: Sthe_0843, Sthe_2604; histidinol-phosphate aminotransferase: Sthe_0434; aspartate aminotransferase: Sthe_3070.

Tyrosine biosynthesis, chorismate => HPP => tyrosine (module M00025, partly present)
1) Chorismate => Prephenate. Reaction R01715 (Sthe_1871), as in step 1 of module M00024.
2) Prephenate => 3-(4-Hydroxyphenyl)pyruvate. Prephenate + NAD+ <=> 3-(4-Hydroxyphenyl)pyruvate + CO2 + NADH + H+ (R01728, EC 1.3.1.12). Catalysed by prephenate dehydrogenase: Sthe_0803.
3) 3-(4-Hydroxyphenyl)pyruvate => L-Tyrosine. L-Tyrosine + 2-Oxoglutarate <=> 3-(4-Hydroxyphenyl)pyruvate + L-Glutamate (R00734, EC 2.6.1.1, 2.6.1.9). Catalysed by aspartate aminotransferase: Sthe_0843, Sthe_2604; histidinol-phosphate aminotransferase: Sthe_0434; aspartate aminotransferase: Sthe_3070.

Isoleucine biosynthesis, pyruvate => 2-oxobutanoate (module M00535, partly present)
1) Pyruvate => (R)-2-Methylmalate. Reaction R07399. No gene is listed for this step.
2) (R)-2-Methylmalate => 2-Methylmaleate. (R)-2-Methylmalate <=> 2-Methylmaleate + H2O (R03896, EC 4.2.1.35). Catalysed by 3-isopropylmalate/(R)-2-methylmalate dehydratase large subunit: Sthe_0011, Sthe_0764; 3-isopropylmalate/(R)-2-methylmalate dehydratase small subunit: Sthe_0012, Sthe_0765.
3) 2-Methylmaleate => D-erythro-3-Methylmalate. 2-Methylmaleate + H2O <=> D-erythro-3-Methylmalate (R03898, EC 4.2.1.35). Catalysed by 3-isopropylmalate/(R)-2-methylmalate dehydratase large subunit: Sthe_0011, Sthe_0764; 3-isopropylmalate/(R)-2-methylmalate dehydratase small subunit: Sthe_0012, Sthe_0765.
4) D-erythro-3-Methylmalate => 2-Oxobutanoate. 2-Oxobutanoate + CO2 + NADH + H+ <=> D-erythro-3-Methylmalate + NAD+ (R00994, EC 1.1.1.85). Catalysed by 3-isopropylmalate dehydrogenase: Sthe_0766.

Formaldehyde assimilation, ribulose monophosphate pathway (module M00345, partly present)
1) D-Ribulose 5-phosphate + Formaldehyde <=> D-arabino-Hex-3-ulose 6-phosphate. Reaction R05338. No gene is listed for this step.
2) D-arabino-Hex-3-ulose 6-phosphate <=> D-Fructose 6-phosphate. Reaction R05339. No gene is listed for this step.
3) D-Fructose 6-phosphate <=> D-Fructose 1,6-bisphosphate. ATP + D-Fructose 6-phosphate <=> ADP + D-Fructose 1,6-bisphosphate (R00756, EC 2.7.1.11). Catalysed by ATP-dependent phosphofructokinase / diphosphate-dependent phosphofructokinase: Sthe_0688, Sthe_1343.
4) D-Fructose 1,6-bisphosphate <=> D-Glyceraldehyde 3-phosphate. D-Fructose 1,6-bisphosphate <=> Glycerone phosphate + D-Glyceraldehyde 3-phosphate (R01068, EC 4.1.2.13). Catalysed by fructose-bisphosphate aldolase, class II: Sthe_1951.

Further reactions
- N-Acetyl-L-citrulline => L-Citrulline. N-Acetyl-L-citrulline + H2O <=> Acetate + L-Citrulline (R09107, EC 3.5.1.16). Catalysed by acetylornithine deacetylase: Sthe_1954, Sthe_2517.
- L-Threonine => 2-Oxobutanoate. L-Threonine <=> 2-Oxobutanoate + Ammonia (R00996, EC 4.3.1.19). Catalysed by threonine dehydratase: Sthe_0654, Sthe_3384.
- L-Methionine => S-Adenosyl-L-methionine. Orthophosphate + Diphosphate + S-Adenosyl-L-methionine <=> ATP + L-Methionine + H2O (R00177, EC 2.5.1.6). Catalysed by S-adenosylmethionine synthetase: Sthe_1122.
- N-Acetylornithine => L-Ornithine. N-Acetylornithine + H2O <=> Acetate + L-Ornithine (R00669, EC 3.5.1.16). Catalysed by acetylornithine deacetylase: Sthe_1954, Sthe_2517.
- L-Arginine => L-Ornithine + Urea. L-Arginine + H2O <=> L-Ornithine + Urea (R00551, EC 3.5.3.1). Catalysed by arginase: Sthe_0424, Sthe_2293.
- (S)-1-Pyrroline-5-carboxylate => L-Proline. L-Proline + NADP+ <=> (S)-1-Pyrroline-5-carboxylate + NADPH + H+ (R01251, EC 1.5.1.2). Catalysed by pyrroline-5-carboxylate reductase: Sthe_3231.
- 3-Phospho-D-glycerate <=> 3-Phosphonooxypyruvate. 3-Phospho-D-glycerate + NAD+ <=> 3-Phosphonooxypyruvate + NADH + H+ (R01513, EC 1.1.1.95). Catalysed by D-3-phosphoglycerate dehydrogenase / 2-oxoglutarate reductase: Sthe_1515.
- L-Arogenate => L-Phenylalanine. L-Arogenate <=> L-Phenylalanine + H2O + CO2 (R00691, EC 4.2.1.51). Catalysed by prephenate dehydratase: Sthe_1887.
- O-Acetyl-L-serine + Hydrogen sulfide => L-Cysteine. O-Acetyl-L-serine + Hydrogen sulfide <=> L-Cysteine + Acetate (R00897, EC 2.5.1.47). Catalysed by cysteine synthase: Sthe_0620.
- L-Serine + L-Homocysteine => L-Cystathionine. L-Serine + L-Homocysteine <=> L-Cystathionine + H2O (R01290, EC 4.2.1.22). Catalysed by cystathionine beta-synthase: Sthe_2024.
- D-Ribose 5-phosphate => 5-Phospho-alpha-D-ribose 1-diphosphate. ATP + D-Ribose 5-phosphate <=> AMP + 5-Phospho-alpha-D-ribose 1-diphosphate (R01049, EC 2.7.6.1). Catalysed by ribose-phosphate pyrophosphokinase: Sthe_0814, Sthe_2214.
- 3-Methyl-2-oxobutanoic acid => alpha-Isopropylmalate. alpha-Isopropylmalate + CoA <=> Acetyl-CoA + 3-Methyl-2-oxobutanoic acid + H2O (R01213, EC 2.3.3.13). Catalysed by 2-isopropylmalate synthase: Sthe_0763.
- alpha-Isopropylmalate => (2R,3S)-3-Isopropylmalate. (2R,3S)-3-Isopropylmalate <=> alpha-Isopropylmalate (R10170, EC 4.2.1.33). Catalysed by 3-isopropylmalate/(R)-2-methylmalate dehydratase large subunit: Sthe_0011, Sthe_0764; 3-isopropylmalate/(R)-2-methylmalate dehydratase small subunit: Sthe_0012, Sthe_0765.
- (2R,3S)-3-Isopropylmalate => 4-Methyl-2-oxopentanoate. (2R,3S)-3-Isopropylmalate + NAD+ <=> 4-Methyl-2-oxopentanoate + CO2 + NADH + H+ (R10052, EC 1.1.1.85). Catalysed by 3-isopropylmalate dehydrogenase: Sthe_0766.
- L-Aspartate <=> Oxaloacetate. L-Aspartate + 2-Oxoglutarate <=> Oxaloacetate + L-Glutamate (R00355, EC 2.6.1.1). Catalysed by aspartate aminotransferase: Sthe_0843, Sthe_2604; aspartate aminotransferase: Sthe_3070.
- L-Glutamate => L-Glutamine. ATP + L-Glutamate + Ammonia <=> ADP + Orthophosphate + L-Glutamine (R00253, EC 6.3.1.2). Catalysed by glutamine synthetase: Sthe_2416, Sthe_2624, Sthe_2871.
- L-Threonine <=> Glycine. L-Threonine <=> Glycine + Acetaldehyde (R00751, EC 4.1.2.48). Catalysed by threonine aldolase: Sthe_2344.
- Glycine <=> L-Serine. 5,10-Methylenetetrahydrofolate + Glycine + H2O <=> Tetrahydrofolate + L-Serine (R00945, EC 2.1.2.1). Catalysed by glycine hydroxymethyltransferase: Sthe_1283.
- L-Serine => Pyruvate. L-Serine <=> Pyruvate + Ammonia (R00220, EC 4.3.1.19). Catalysed by threonine dehydratase: Sthe_0654, Sthe_3384.
- (S)-1-Pyrroline-5-carboxylate => L-Proline. L-Proline + NAD+ <=> (S)-1-Pyrroline-5-carboxylate + NADH + H+ (R01248, EC 1.5.1.2). Catalysed by pyrroline-5-carboxylate reductase: Sthe_3231.
- O-Phospho-L-serine => L-Cysteine. O-Phospho-L-serine + Hydrogen sulfide <=> L-Cysteine + Orthophosphate (R07274, EC 2.5.1.47). Catalysed by cysteine synthase: Sthe_0620.
- L-Histidinol => L-Histidine. L-Histidinol + 2 NAD+ + H2O <=> L-Histidine + 2 NADH + 2 H+ (R01158, EC 1.1.1.23). Catalysed by histidinol dehydrogenase: Sthe_1676.
- L-Leucine <=> 4-Methyl-2-oxopentanoate. L-Leucine + 2-Oxoglutarate <=> 4-Methyl-2-oxopentanoate + L-Glutamate (R01090, EC 2.6.1.42). Catalysed by branched-chain amino acid aminotransferase: Sthe_0308, Sthe_0386.

Modules complete in this genome
- Valine/isoleucine biosynthesis, pyruvate => valine / 2-oxobutanoate => isoleucine (M00019)
- Tryptophan biosynthesis, chorismate => tryptophan (M00023)
- Histidine biosynthesis, PRPP => histidine (M00026)
- Lysine biosynthesis, mediated by LysW, 2-aminoadipate => lysine (M00031)
- Citrate cycle, first carbon oxidation, oxaloacetate => 2-oxoglutarate (M00010)
- Glycolysis, core module involving three-carbon compounds (M00002)
- PRPP biosynthesis, ribose-5P => PRPP (M00005)
- Pentose phosphate pathway, non-oxidative phase, fructose-6P => ribose-5P (M00007)
- Threonine biosynthesis, aspartate => homoserine => threonine (M00018)
- Isoleucine biosynthesis, threonine => 2-oxobutanoate => isoleucine (M00570)
- Leucine biosynthesis, 2-oxoisovalerate => 2-oxoisocaproate (M00432)
- Arginine biosynthesis, ornithine => arginine (M00844)
